# Aminoacyl-tRNA biosynthesis - Shigella flexneri 2002017 (serotype Fxv)
KEGG pathway sfe00970
Organism: Shigella flexneri 2002017 (serotype Fxv) (Prokaryotes > Bacteria > Enterobacteria > Shigella)
The steps and any description are KEGG's general ones. This genome's genes are matched to them by orthology.
Class: Genetic Information Processing > Translation

Reactions
L-Tyrosine => L-Tyrosyl-tRNA(Tyr). ATP + L-Tyrosine + tRNA(Tyr) <=> AMP + Diphosphate + L-Tyrosyl-tRNA(Tyr) (R02918, EC 6.1.1.1). Catalysed by tyrosyl-tRNA synthetase: tyrS (SFxv_1864).
L-Alanine => L-Alanyl-tRNA. ATP + L-Alanine + tRNA(Ala) <=> AMP + Diphosphate + L-Alanyl-tRNA (R03038, EC 6.1.1.7). Catalysed by alanyl-tRNA synthetase: alaS (SFxv_2985).
L-Arginine => L-Arginyl-tRNA(Arg). ATP + L-Arginine + tRNA(Arg) <=> AMP + Diphosphate + L-Arginyl-tRNA(Arg) (R03646, EC 6.1.1.19). Catalysed by arginyl-tRNA synthetase: argS (SFxv_2141).
L-Asparagine => L-Asparaginyl-tRNA(Asn). ATP + L-Asparagine + tRNA(Asn) <=> AMP + Diphosphate + L-Asparaginyl-tRNA(Asn) (R03648, EC 6.1.1.22). Catalysed by asparaginyl-tRNA synthetase: asnS (SFxv_1002).
L-Cysteine => L-Cysteinyl-tRNA(Cys). ATP + L-Cysteine + tRNA(Cys) <=> AMP + Diphosphate + L-Cysteinyl-tRNA(Cys) (R03650, EC 6.1.1.16). Catalysed by cysteinyl-tRNA synthetase: cysS (SFxv_0504).
L-Glutamine => Glutaminyl-tRNA. ATP + L-Glutamine + tRNA(Gln) <=> AMP + Diphosphate + Glutaminyl-tRNA (R03652, EC 6.1.1.18). Catalysed by glutaminyl-tRNA synthetase: glnS (SFxv_0678).
Glycine => Glycyl-tRNA(Gly). ATP + Glycine + tRNA(Gly) <=> AMP + Diphosphate + Glycyl-tRNA(Gly) (R03654, EC 6.1.1.14). Catalysed by glycyl-tRNA synthetase alpha chain: glyQ (SFxv_3927); glycyl-tRNA synthetase beta chain: glyS (SFxv_3926).
L-Histidine => L-Histidyl-tRNA(His). ATP + L-Histidine + tRNA(His) <=> AMP + Diphosphate + L-Histidyl-tRNA(His) (R03655, EC 6.1.1.21). Catalysed by histidyl-tRNA synthetase: hisS (SFxv_2815).
L-Isoleucine => L-Isoleucyl-tRNA(Ile). ATP + L-Isoleucine + tRNA(Ile) <=> AMP + Diphosphate + L-Isoleucyl-tRNA(Ile) (R03656, EC 6.1.1.5). Catalysed by isoleucyl-tRNA synthetase: ileS (SFxv_0024).
L-Leucine => L-Leucyl-tRNA. ATP + L-Leucine + tRNA(Leu) <=> AMP + Diphosphate + L-Leucyl-tRNA (R03657, EC 6.1.1.4). Catalysed by leucyl-tRNA synthetase: leuS (SFxv_0706).
L-Lysine => L-Lysyl-tRNA. ATP + L-Lysine + tRNA(Lys) <=> AMP + Diphosphate + L-Lysyl-tRNA (R03658, EC 6.1.1.6). Catalysed by lysyl-tRNA synthetase, class II: lysS (SFxv_3154).
L-Methionine => L-Methionyl-tRNA. ATP + L-Methionine + tRNA(Met) <=> AMP + Diphosphate + L-Methionyl-tRNA (R03659, EC 6.1.1.10). Catalysed by methionyl-tRNA synthetase: metG (SFxv_2406).
L-Methionyl-tRNA + 10-Formyltetrahydrofolate <=> Tetrahydrofolate + N-Formylmethionyl-tRNA (R03940, EC 2.1.2.9). Catalysed by methionyl-tRNA formyltransferase: fmt (SFxv_3635).
L-Phenylalanine => L-Phenylalanyl-tRNA(Phe). ATP + L-Phenylalanine + tRNA(Phe) <=> AMP + Diphosphate + L-Phenylalanyl-tRNA(Phe) (R03660, EC 6.1.1.20). Catalysed by phenylalanyl-tRNA synthetase alpha chain: pheS (SFxv_1700); phenylalanyl-tRNA synthetase beta chain: pheT (SFxv_1701).
L-Proline => L-Prolyl-tRNA(Pro). ATP + L-Proline + tRNA(Pro) <=> AMP + Diphosphate + L-Prolyl-tRNA(Pro) (R03661, EC 6.1.1.15). Catalysed by prolyl-tRNA synthetase: proS (SFxv_0195).
L-Serine => L-Seryl-tRNA(Ser). ATP + L-Serine + tRNA(Ser) <=> AMP + Diphosphate + L-Seryl-tRNA(Ser) (R03662, EC 6.1.1.11). Catalysed by seryl-tRNA synthetase: serS (SFxv_0922).
L-Threonine => L-Threonyl-tRNA(Thr). ATP + L-Threonine + tRNA(Thr) <=> AMP + Diphosphate + L-Threonyl-tRNA(Thr) (R03663, EC 6.1.1.3). Catalysed by threonyl-tRNA synthetase: thrS (SFxv_1696).
L-Tryptophan => L-Tryptophanyl-tRNA(Trp). ATP + L-Tryptophan + tRNA(Trp) <=> AMP + Diphosphate + L-Tryptophanyl-tRNA(Trp) (R03664, EC 6.1.1.2). Catalysed by tryptophanyl-tRNA synthetase: trpS (SFxv_3713).
L-Valine => L-Valyl-tRNA(Val). ATP + L-Valine + tRNA(Val) <=> AMP + Diphosphate + L-Valyl-tRNA(Val) (R03665, EC 6.1.1.9). Catalysed by valyl-tRNA synthetase: valS (SFxv_4614).
L-Aspartate => L-Aspartyl-tRNA(Asp). tRNA(Asp) + L-Aspartate + ATP <=> L-Aspartyl-tRNA(Asp) + Diphosphate + AMP (R05577, EC 6.1.1.12). Catalysed by aspartyl-tRNA synthetase: aspS (SFxv_2100).
L-Glutamate => L-Glutamyl-tRNA(Glu). tRNA(Glu) + L-Glutamate + ATP <=> L-Glutamyl-tRNA(Glu) + Diphosphate + AMP (R05578, EC 6.1.1.17). Catalysed by glutamyl-tRNA synthetase: gltX (SFxv_2710).
L-Serine => L-Seryl-tRNA(Sec). ATP + L-Serine + tRNA(Sec) <=> AMP + Diphosphate + L-Seryl-tRNA(Sec) (R08218, EC 6.1.1.11). Catalysed by seryl-tRNA synthetase: serS.
L-Seryl-tRNA(Sec) => L-Selenocysteinyl-tRNA(Sec). L-Seryl-tRNA(Sec) + Selenophosphoric acid <=> L-Selenocysteinyl-tRNA(Sec) + Orthophosphate (R08219, EC 2.9.1.1). Catalysed by L-seryl-tRNA(Ser) seleniumtransferase: selA (SFxv_3955).

Other genes on the map
SFxv_5223: tRNA-Ala [K14218]
SFxv_5270: tRNA-Ala [K14218]
SFxv_5288: tRNA-Ala [K14218]
SFxv_5298: tRNA-Ala [K14218]
SFxv_5299: tRNA-Ala [K14218]
SFxv_5227: tRNA-Arg [K14219]
SFxv_5236: tRNA-Arg [K14219]
SFxv_5240: tRNA-Arg [K14219]
SFxv_5244: tRNA-Arg [K14219]
SFxv_5253: tRNA-Arg [K14219]
SFxv_5265: tRNA-Arg [K14219]
SFxv_5294: tRNA-Arg [K14219]
SFxv_5295: tRNA-Arg [K14219]
SFxv_5309: tRNA-Arg [K14219]
SFxv_5313: tRNA-Arg [K14219]
SFxv_5249: tRNA-Asn [K14220]
SFxv_5250: tRNA-Asn [K14220]
SFxv_5251: tRNA-Asn [K14220]
SFxv_5300: tRNA-Asn [K14220]
SFxv_5224: tRNA-Asp [K14221]
SFxv_5225: tRNA-Asp [K14221]
SFxv_5263: tRNA-Asp [K14221]
SFxv_5306: tRNA-Cys [K14222]
SFxv_5230: tRNA-Gln [K14223]
SFxv_5231: tRNA-Gln [K14223]
SFxv_5233: tRNA-Gln [K14223]
SFxv_5234: tRNA-Gln [K14223]
SFxv_5262: tRNA-Glu [K14224]
SFxv_5271: tRNA-Glu [K14224]
SFxv_5297: tRNA-Glu [K14224]
SFxv_5238: tRNA-Gly [K14225]
SFxv_5242: tRNA-Gly [K14225]
SFxv_5246: tRNA-Gly [K14225]
SFxv_5274: tRNA-Gly [K14225]
SFxv_5277: tRNA-Gly [K14225]
SFxv_5278: tRNA-Gly [K14225]
SFxv_5279: tRNA-Gly [K14225]
SFxv_5280: tRNA-Gly [K14225]
SFxv_5292: tRNA-Gly [K14225]
SFxv_5304: tRNA-Gly [K14225]
SFxv_5305: tRNA-Gly [K14225]
SFxv_5311: tRNA-Gly [K14225]
SFxv_5266: tRNA-His [K14226]
SFxv_5222: tRNA-Ile [K14227]
SFxv_5269: tRNA-Ile [K14227]
SFxv_5287: tRNA-Ile [K14227]
SFxv_5229: tRNA-Leu [K14228]
SFxv_5267: tRNA-Leu [K14228]
SFxv_5281: tRNA-Leu [K14228]
SFxv_5282: tRNA-Leu [K14228]
SFxv_5283: tRNA-Leu [K14228]
SFxv_5285: tRNA-Leu [K14228]
SFxv_5290: tRNA-Leu [K14228]
SFxv_5307: tRNA-Leu [K14228]
SFxv_5256: tRNA-Lys [K14229]
SFxv_5318: tRNA-Lys [K14229]
SFxv_5320: tRNA-Lys [K14229]
SFxv_5322: tRNA-Lys [K14229]
SFxv_5228: tRNA-Met [K14230]
SFxv_5232: tRNA-Met [K14230]
SFxv_5235: tRNA-Met [K14230]
SFxv_5239: tRNA-Met [K14230]
SFxv_5243: tRNA-Met [K14230]
SFxv_5257: tRNA-Met [K14230]
SFxv_5258: tRNA-Met [K14230]
SFxv_5260: tRNA-Met [K14230]
SFxv_5291: tRNA-Met [K14230]
SFxv_5296: tRNA-Met [K14230]
SFxv_5302: tRNA-Met [K14230]
SFxv_5308: tRNA-Met [K14230]
SFxv_5312: tRNA-Met [K14230]
SFxv_5259: tRNA-Phe [K14231]
SFxv_5284: tRNA-Phe [K14231]
SFxv_5252: tRNA-Pro [K14232]
SFxv_5268: tRNA-Pro [K14232]
SFxv_5286: tRNA-Pro [K14232]
SFxv_5293: tRNA-Ser [K14233]
SFxv_5301: tRNA-Ser [K14233]
SFxv_5315: tRNA-Ser [K14233]
SFxv_5316: tRNA-Ser [K14233]
SFxv_5317: tRNA-Ser [K14233]
SFxv_5226: tRNA-Thr [K14234]
SFxv_5237: tRNA-Thr [K14234]
SFxv_5241: tRNA-Thr [K14234]
SFxv_5245: tRNA-Thr [K14234]
SFxv_5272: tRNA-Thr [K14234]
SFxv_5275: tRNA-Thr [K14234]
SFxv_5289: tRNA-Thr [K14234]
SFxv_5303: tRNA-Thr [K14234]
SFxv_5310: tRNA-Thr [K14234]
SFxv_5264: tRNA-Trp [K14235]
SFxv_5273: tRNA-Tyr [K14236]
SFxv_5314: tRNA-Tyr [K14236]
SFxv_5247: tRNA-Val [K14237]
SFxv_5248: tRNA-Val [K14237]
SFxv_5254: tRNA-Val [K14237]
SFxv_5255: tRNA-Val [K14237]
SFxv_5319: tRNA-Val [K14237]
SFxv_5321: tRNA-Val [K14237]
SFxv_5261: tRNA-Ser [K14238]
